Phenylalanine, tyrosine and tryptophan biosynthesis in Campylobacter ureolyticus DSM 20703
Subsystem of 1121102.3 (emmamglass/ProbioticsAndWomensHealth), a genome-scale metabolic model of Campylobacter ureolyticus DSM 20703. It holds 18 reactions and 26 genes.
The model file names no subsystems; reactions are grouped by the subsystem or pathway that their identifiers have in BiGG, VMH, KEGG or MetaCyc, so a group may be only a fragment of its pathway.
Gene identifiers with a prefix, such as ipo:Ilyop_1568, appear to be sequence matches in KEGG and can belong to other species.

1. L-Arogenate hydro-lyase (decarboxylating), EC 4.2.1.51, 4.2.1.91
   Pretyrosine + H+ → CO2 + L-Phenylalanine + H2O  (cytosol)
   Genes: ipo:Ilyop_1568 or bbt:BBta_4123 or vbr:A6E01_16510 or cure:CUREO_1463 or pgb:H744_1c1050 or bbay:A4V04_08065 or ful:C4N20_13790 or fva:FV113G1_16900 or prag:EKN56_17810 or ysi:BF17_12295 or abq:ABAZ39_06145 or rtg:NCTC13098_01601

2. Dahpsyn-Rxn.N, EC 2.5.1.54, 4.1.2.15
   Phosphoenolpyruvate + D-Erythrose4-phosphate + H2O → DAHP + Phosphate  (cytosol)
   Genes: cure:CUREO_0915

3. 3-Dehydroquinate-Synthase-Rxn.D, EC 4.2.3.4
   DAHP → 5-Dehydroquinate + Phosphate  (cytosol)
   Genes: cure:CUREO_0763

4. 3-DEHYDROQUINATE-DEHYDRATASE-RXN, EC 4.2.1.10
   5-Dehydroquinate ⇌ H2O + 3-Dehydroshikimate  (cytosol)
   Genes: cure:CUREO_0287

5. Shikimate 5-Dehydrogenase, EC 1.1.1.25, 1.1.1.282
   NADP + Shikimate ⇌ NADPH + 3-Dehydroshikimate + H+  (cytosol)
   Genes: cure:CUREO_1404

6. ATP:shikimate 3-phosphotransferase, EC 2.7.1.71
   ATP + Shikimate ⇌ 3-phosphoshikimate + ADP + H+  (cytosol)
   Genes: cure:CUREO_1357

7. 3-Phosphoshikimate 1-Carboxyvinyltransferase, EC 2.5.1.19
   Phosphoenolpyruvate + 3-phosphoshikimate → Phosphate + 5-O--1-Carboxyvinyl-3-phosphoshikimate  (cytosol)
   Genes: cure:CUREO_0360

8. Chorismate Synthase, EC 4.2.3.5
   5-O--1-Carboxyvinyl-3-phosphoshikimate → Phosphate + Chorismate  (cytosol)
   Genes: cure:CUREO_1509

9. Chorismate Mutase, EC 5.4.99.5
   Chorismate → Prephenate  (cytosol)
   Genes: cure:CUREO_1463

10. Prephenate Dehydratase, EC 4.2.1.51, 4.2.1.91
   Prephenate + H+ → Phenylpyruvate + H2O + CO2  (cytosol)
   Genes: ipo:Ilyop_1568 or bbt:BBta_4123 or vbr:A6E01_16510 or cure:CUREO_1463 or pgb:H744_1c1050 or bbay:A4V04_08065 or ful:C4N20_13790 or fva:FV113G1_16900 or prag:EKN56_17810 or ysi:BF17_12295 or abq:ABAZ39_06145 or rtg:NCTC13098_01601

11. Prephenate Dehydrogenase, EC 1.3.1.12
   NAD + Prephenate → NADH + CO2 + p-hydroxyphenylpyruvate  (cytosol)
   Genes: cure:CUREO_0269

12. ANS, EC 4.1.3.27
   L-Glutamine + Chorismate → Pyruvate + L-Glutamate + H+ + Anthranilate  (cytosol)
   Genes: cure:CUREO_0522

13. ANPRT, EC 2.4.2.18
   Anthranilate + PRPP → PPi + N-5-phosphoribosyl-anthranilate + H+  (cytosol)
   Genes: daa:AKL17_1428 or cure:CUREO_0522

14. Pra Isomerase, EC 5.3.1.24
   N-5-phosphoribosyl-anthranilate ⇌ 1-(2-carboxyphenylamino)-1-deoxyribulose 5-phosphate  (cytosol)
   Genes: cure:CUREO_0521

15. 1-(2-Carboxyphenylamino)-1-deoxy-D-ribulose-5-phosphate, EC 4.1.1.48
   1-(2-carboxyphenylamino)-1-deoxyribulose 5-phosphate + H+ → H2O + CO2 + Indoleglycerol phosphate  (cytosol)
   Genes: cure:CUREO_0986

16. (1S,2R)-1-C-(Indol-3-Yl)Glycerol 3-Phosphate D-Glyceraldehyde-3-Phosphate-Lyase, EC 4.1.2.8, 4.2.1.20
   Indoleglycerol phosphate ⇌ Glyceraldehyde3-phosphate + indol  (cytosol)
   Genes: cure:CUREO_0520 or cure:CUREO_0519

17. L-Serine hydro-lyase (adding indoleglycerol-phosphate), EC 4.2.1.122, 4.2.1.20
   L-Serine + indol → L-Tryptophan + H2O  (cytosol)
   Genes: cure:CUREO_0520 or cure:CUREO_0519

18. Chorismate Pyruvate-Lyase (Amino-Accepting; Anthranilate-Forming), EC 4.1.3.27
   NH3 + Chorismate → H2O + Pyruvate + H+ + Anthranilate  (cytosol)
   Genes: cure:CUREO_0522

Genes: daa:AKL17_1428, cure:CUREO_0522, ipo:Ilyop_1568, bbt:BBta_4123, vbr:A6E01_16510, cure:CUREO_1463, pgb:H744_1c1050, bbay:A4V04_08065, ful:C4N20_13790, fva:FV113G1_16900, prag:EKN56_17810, ysi:BF17_12295, abq:ABAZ39_06145, rtg:NCTC13098_01601, cure:CUREO_0915, cure:CUREO_1404, cure:CUREO_0520, cure:CUREO_0519, cure:CUREO_0986, cure:CUREO_0763, cure:CUREO_1357, cure:CUREO_1509, cure:CUREO_0269, cure:CUREO_0287, cure:CUREO_0521, cure:CUREO_0360